1218173.9 (emmamglass/ProbioticsAndWomensHealth): Nicotinate and nicotinamide metabolism
Organism: Alkalihalobacillus alcalophilus ATCC 27647 = CGMCC 1.3604
17 reactions and 29 genes.
The model file names no subsystems; reactions are grouped by the subsystem or pathway that their identifiers have in BiGG, VMH, KEGG or MetaCyc, so a group may be only a fragment of its pathway.
Gene identifiers with a prefix, such as gan:UMN179_00925, appear to be sequence matches in KEGG and can belong to other species.

1. NAD diphosphatase (rxn38181_c), EC 3.6.1.22, 3.6.1.9
   H2O + NAD → Nicotinamide ribonucleotide + AMP + 2 H+  (cytosol)
   Genes: gan:UMN179_00925 or paej:H70737_15770 or pro:HMPREF0669_00326

2. Nicotinamide ribonucleotide phosphohydrolase (rxn30860_c), EC 3.1.3.5
   H2O + Nicotinamide ribonucleotide ⇌ N-Ribosylnicotinamide + Phosphate  (cytosol)
   Genes: pms:KNP414_07378 or bana:BARAN1_0251 or ibu:IB211_02953c or bpf:BpOF4_05020 or bco:Bcell_1658 or pta:HPL003_15230

3. ATP:N-ribosylnicotinamide 5'-phosphotransferase (rxn01671_c), EC 2.7.1.22
   ATP + N-Ribosylnicotinamide ⇌ ADP + H+ + Nicotinamide ribonucleotide  (cytosol)
   Genes: smf:Smon_0517

4. Nicotinamide-D-ribonucleotide amidohydrolase (rxn01669_c), EC 3.5.1.42
   H2O + Nicotinamide ribonucleotide ⇌ NH3 + Nicotinate ribonucleotide  (cytosol)
   Genes: bpf:BpOF4_19590

5. Deamino-NAD+ nucleotidohydrolase (rxn02154_c), EC 3.6.1.22, 3.6.1.9
   H2O + Deamido-NAD ⇌ Nicotinate ribonucleotide + AMP + 2 H+  (cytosol)
   Genes: gan:UMN179_00925 or paej:H70737_15770 or pro:HMPREF0669_00326

6. Nicotinate D-ribonucleotide phosphohydrolase (rxn02400_c), EC 3.1.3.5
   H2O + Nicotinate ribonucleotide → Nicotinate D-ribonucleoside + Phosphate  (cytosol)
   Genes: pms:KNP414_07378 or bana:BARAN1_0251 or ibu:IB211_02953c or bpf:BpOF4_05020 or bco:Bcell_1658 or pta:HPL003_15230

7. Nicotinate D-ribonucleoside:orthophosphate ribosyltransferase (rxn01647_c), EC 2.4.2.1
   Nicotinate D-ribonucleoside + Phosphate ⇌ H+ + Niacin + Ribose 1-phosphate  (cytosol)
   Genes: bpf:BpOF4_14760 or bhk:B4U37_11865

8. nicotinate:NADP+ 6-oxidoreductase (hydroxylating) (rxn01261_c), EC 1.17.1.5
   Niacin + H2O + NADP ⇌ 6-Hydroxynicotinate + NADPH + H+  (cytosol)
   Genes: gea:GARCT_02058

9. Nicotinamidase (rxn38280_c), EC 3.5.1.19, 3.5.1.4
   Nicotinamide + H2O ⇌ NH3 + Niacin  (cytosol)
   Genes: top:TOPB45_0407 or tgr:Tgr7_0123 or dku:Desku_1472

10. Nicotinate Phosphoribosyltransferase (rxn31946_c), EC 2.4.2.11
   PPi + Nicotinate ribonucleotide ⇌ PRPP + Niacin  (cytosol)
   Genes: aaxa:NCTC10138_01451 or bif:N288_12345

11. N-Ribosylnicotinamide:orthophosphate ribosyltransferase (rxn01646_c), EC 2.4.2.1
   Phosphate + N-Ribosylnicotinamide ⇌ H+ + Nicotinamide + Ribose 1-phosphate  (cytosol)
   Genes: bpf:BpOF4_14760 or bhk:B4U37_11865

12. Atp:Nicotinamide-Nucleotide Adenylyltransferase, Nucleus (rxn35310_c), EC 2.7.7.1, 2.7.7.18
   ATP + Nicotinate ribonucleotide → PPi + Deamido-NAD  (cytosol)
   Genes: smf:Smon_0517 or mul:MUL_3692 or clt:CM240_1495 or bpf:BpOF4_13245

13. Nad(+) Synthetase (rxn32216_c), EC 6.3.1.5, 6.3.5.1
   NH3 + Deamido-NAD + ATP → PPi + AMP + NAD + 2 H+  (cytosol)
   Genes: ble:BleG1_2142 or bkw:BkAM31D_13800

14. Atp:Nicotinamide-Nucleotide Adenylyltransferase, Nucleus (rxn35311_c), EC 2.7.7.1, 2.7.7.18
   ATP + Nicotinamide ribonucleotide ⇌ NAD + PPi  (cytosol)
   Genes: smf:Smon_0517 or mul:MUL_3692 or clt:CM240_1495 or bpf:BpOF4_13245

15. Rxnbwi-19.X (rxn38696_c), EC 2.7.1.23
   ATP + NAD ⇌ NADP + ADP + H+  (cytosol)
   Genes: bpf:BpOF4_03535 or bpf:BpOF4_01850

16. L-Aspartate Oxidase (rxn20003_c), EC 1.4.3.16
   O2 + L-Aspartate → H2O2 + Iminoaspartate  (cytosol)
   Genes: bkw:BkAM31D_04625

17. Quinolinate Synthase (rxn20661_c), EC 2.5.1.72
   Iminoaspartate + Glycerone-phosphate → 2 H2O + Phosphate + H+ + Quinolinate  (cytosol)
   Genes: bkw:BkAM31D_04635 or saga:M5M_19155